The Consensus Genome-Scale Metabolic Model of Yeast (hongzhonglu/digital_cell_course): Pyrimidine metabolism
Organism: Saccharomyces cerevisiae S288C
48 reactions and 27 genes.

reaction | equation | compartment | EC | gene rule | PMID
carbamoyl-phosphate synthase (glutamine-hydrolysing) | 2 ATP + bicarbonate + H2O + L-glutamine => 2 ADP + carbamoyl phosphate + 2 H+ + L-glutamate + phosphate | cytoplasm | 2.1.3.2, 6.3.5.5 | URA2 and CPA2 and CPA1 | -
aspartate carbamoyltransferase | carbamoyl phosphate + L-aspartate => H+ + N-carbamoyl-L-aspartate + phosphate | cytoplasm | 2.1.3.2, 6.3.5.5 | URA2 | -
dihydroorotase | (S)-dihydroorotate + H2O <=> H+ + N-carbamoyl-L-aspartate | cytoplasm | 3.5.2.3 | URA4 | 2897615
dCMP deaminase | dCMP + H+ + H2O <=> ammonium + dUMP | cytoplasm | 3.5.4.12 | DCD1 | -
thymidylate synthase | 5,10-methylenetetrahydrofolate + dUMP => dihydrofolic acid + dTMP | cytoplasm | 2.1.1.45 | CDC21 | -
5'-nucleotidase (dUMP) | dUMP + H2O => 2'-deoxyuridine + phosphate | cytoplasm | - | - | -
deoxyuridine kinase (ATP:deoxyuridine) | 2'-deoxyuridine + ATP => ADP + dUMP + H+ | cytoplasm | - | - | -
dihydoorotic acid dehydrogenase | (S)-dihydroorotate + fumarate => orotate + succinate | cytoplasm | 1.3.98.1 | URA1 | 1409592
orotate phosphoribosyltransferase | diphosphate + orotidine 5'-(dihydrogen phosphate) <=> orotate + PRPP | cytoplasm | 2.4.2.10 | URA5 or URA10 | -
uracil phosphoribosyltransferase | PRPP + uracil => diphosphate + UMP | cytoplasm | 2.4.2.9 | FUR1 | -
UMP kinase | ATP + UMP => ADP + UDP | cytoplasm | 2.7.4.14 | URA6 | -
nucleoside diphosphate kinase | ATP + dTDP => ADP + dTTP | cytoplasm | 2.7.4.6 | YNK1 | -
nucleoside diphosphate kinase | ATP + dUDP <=> ADP + dUTP | cytoplasm | 2.7.4.6 | YNK1 | -
nucleoside-diphosphate kinase (ATP:UDP) | ATP + UDP => ADP + UTP | cytoplasm | 2.7.4.6 | YNK1 | -
CTP synthase (glutamine) | ATP + H2O + L-glutamine + UTP => ADP + CTP + 2 H+ + L-glutamate + phosphate | cytoplasm | 6.3.4.2 | URA7 or URA8 | -
ribonucleoside-triphosphate reductase (CTP) | CTP + H+ + TRX1 => dCTP + H2O + TRX1 disulphide | cytoplasm | - | TRX2 | -
CTP synthase (NH3) | ammonium + ATP + UTP => ADP + CTP + 2 H+ + phosphate | cytoplasm | 6.3.4.2 | URA7 or URA8 | -
ribonucleoside-triphosphate reductase (UTP) | H+ + UTP + TRX1 => dUTP + H2O + TRX1 disulphide | cytoplasm | - | TRX2 | -
orotidine-5'-phosphate decarboxylase | H+ + orotidine 5'-(dihydrogen phosphate) => CO2 + UMP | cytoplasm | 4.1.1.23 | URA3 | -
ribonucleotide reductase | CDP + H+ + TRX1 => dCDP + H2O + TRX1 disulphide | nucleus | 1.17.4.1 | RNR1 or RNR4 or RNR3 or RNR2 | -
CMP nucleosidase | CMP + H2O => cytosine + ribose-5-phosphate | cytoplasm | - | - | -
cytosine deaminase | cytosine + H+ + H2O => ammonium + uracil | cytoplasm | 3.5.4.1 | FCY1 | -
yUMP synthetase | ribose-5-phosphate + uracil <=> H2O + pseudouridine 5'-phosphate | cytoplasm | 5.4.99.-, 5.4.99.25, 5.4.99.44, 5.4.99.45 | DEG1 or PUS2 or PUS4 or PUS1 | -
pyrimidine-nucleoside phosphorylase (uracil) | phosphate + uridine <=> alpha-D-ribose 1-phosphate(2-) + uracil | cytoplasm | - | - | -
cytidylate kinase (CMP) | ATP + CMP => ADP + CDP | cytoplasm | - | URA6 | -
nucleoside diphosphate kinase | ATP + CDP => ADP + CTP | cytoplasm | 2.7.4.6 | YNK1 | -
ribonucleotide reductase | CDP + H+ + TRX1 => dCDP + H2O + TRX1 disulphide | cytoplasm | 1.17.4.1 | RNR1 or RNR4 or RNR3 or RNR2 | -
nucleoside diphosphate kinase | ATP + dCDP => ADP + dCTP | cytoplasm | 2.7.4.6 | YNK1 | -
cytidylate kinase (dCMP) | ATP + dCMP <=> ADP + dCDP | cytoplasm | - | URA6 | -
alkaline phosphatase | H2O + uridine 2'-phosphate => phosphate + uridine | cytoplasm | 3.1.3.- | - | -
uridine kinase (ATP:uridine) | ATP + uridine => ADP + H+ + UMP | cytoplasm | 2.7.1.48 | DAS2 or URK1 | -
uridine kinase (GTP:uridine) | GTP + uridine => GDP + H+ + UMP | cytoplasm | 2.7.1.48 | DAS2 or URK1 | -
Uridine 3'-monophosphate phosphohydrolase | H2O + 3'-UMP => phosphate + uridine | cytoplasm | 3.1.3.6 | - | -
alkaline phosphatase | H2O + cytidine 2'-phosphate => cytidine + phosphate | cytoplasm | 3.1.3.- | - | -
cytidine kinase (ATP) | ATP + cytidine => ADP + CMP + H+ | cytoplasm | 2.7.1.48 | URK1 or DAS2 | -
deoxynucleotide 3'-phosphatase | H2O + thymidine 3'-monophosphate => phosphate + thymidine | cytoplasm | 3.1.3.34 | - | -
thymidine kinase (ATP:thymidine) | ATP + thymidine => ADP + dTMP + H+ | cytoplasm | - | - | -
nucleotide-specific phosphatase (thymidine 5'-monophosphate) | H2O + thymidine 5'-monophosphate => phosphate + thymidine | cytoplasm | - | - | -
5-methylcytosine deaminase | H+ + H2O + 5-methylcytosine => ammonium + thymine | cytoplasm | 3.5.4.1 | FCY1 | -
nucleoside diphosphate kinase | ATP + CDP => ADP + CTP | mitochondrion | 2.7.4.6 | YNK1 | -
nucleoside diphosphate kinase | ATP + dADP => ADP + dATP | mitochondrion | 2.7.4.6 | YNK1 | -
nucleoside diphosphate kinase | ATP + dCDP => ADP + dCTP | mitochondrion | 2.7.4.6 | YNK1 | -
nucleoside diphosphate kinase | ATP + dGDP => ADP + dGTP | mitochondrion | 2.7.4.6 | YNK1 | -
nucleoside diphosphate kinase | ATP + dTDP => ADP + dTTP | mitochondrion | 2.7.4.6 | YNK1 | -
nucleoside diphosphate kinase | ATP + GDP => ADP + GTP | mitochondrion | 2.7.4.6 | YNK1 | -
nucleoside diphosphate kinase | ATP + IDP => ADP + ITP | mitochondrion | 2.7.4.6 | YNK1 | -
nucleoside diphosphate kinase | ATP + dIDP <=> ADP + dITP | mitochondrion | 2.7.4.6 | YNK1 | -
nucleoside diphosphate kinase | ATP + dUDP <=> ADP + dUTP | mitochondrion | 2.7.4.6 | YNK1 | -